One subsystem of Nostoc-punctiforme (paromita98/RECONSTRUCTION-OF-GENOME-SCALE-METABOLIC-MODEL), a genome-scale metabolic model of Nostoc punctiforme: 17 reactions and 2 genes.

1. Ethanol:NAD+ oxidoreductase, EC 1.1.1.1
   NAD + Ethanol <-> H+ + NADH + Acetaldehyde  (cytosol)
   Genes: NC_010628_1_7714506_7713340

2. Glycerol:NAD+ oxidoreductase, EC 1.1.1.1
   NAD + Glycerol <-> H+ + NADH + D-Glyceraldehyde  (cytosol)
   Genes: NC_010628_1_2990710_2989949 or NC_010628_1_7714506_7713340

3. Retinol:NAD+ oxidoreductase, EC 1.1.1.1
   NAD + Retinol <-> H+ + NADH + Retinal  (cytosol)
   Genes: NC_010628_1_7714506_7713340

4. Propane-1,3-diol:NAD+ 1-oxidoreductase, EC 1.1.1.1
   H+ + NADH + Propanal <-> NAD + Optal  (cytosol)
   Genes: NC_010628_1_7714506_7713340

5. Phenylethylalcohol:NAD+ oxidoreductase, EC 1.1.1.1
   NAD + 2-phenylethanol <-> H+ + NADH + alpha-Tolualdehyde  (cytosol)
   Genes: NC_010628_1_7714506_7713340

6. 4-Hydroxyphenylethanol:NAD+ oxidoreductase, EC 1.1.1.1
   NAD + Tyrosol <-> H+ + NADH + 4-Hydroxyphenylacetaldehyde  (cytosol)
   Genes: NC_010628_1_7714506_7713340

7. rxn03282, EC 1.1.1.1
   NAD + 5beta-Cholestane-3alpha,7alpha,26-triol <-> H+ + NADH + 3alpha,7alpha-Dihydroxy-5beta-cholestan-26-al  (cytosol)
   Genes: NC_010628_1_7714506_7713340

8. 3,4-Dihydroxyphenylethyleneglycol:NAD+ oxidoreductase, EC 1.1.1.1
   NAD + 3,4-Dihydroxyphenylethyleneglycol <-> H+ + NADH + 3,4-Dihydroxymandelaldehyde  (cytosol)
   Genes: NC_010628_1_7714506_7713340

9. 3-Methylbutanol:NAD(P) oxidoreductase, EC 1.1.1.1
   NAD + Isoamyl alcohol <-> H+ + NADH + 3-Methylbutanal  (cytosol)
   Genes: NC_010628_1_7714506_7713340

10. 1-hydroxymethylnaphthalene:NAD+ oxidoreductase, EC 1.1.1.1
   NAD + 1-Naphthalenemethanol <-> H+ + NADH + 1-Naphthaldehyde  (cytosol)
   Genes: NC_010628_1_7714506_7713340

11. (2-naphthyl)methanol:NAD+ oxidoreductase, EC 1.1.1.1
   NAD + (2-Naphthyl)methanol <-> H+ + NADH + 2-Naphthaldehyde  (cytosol)
   Genes: NC_010628_1_7714506_7713340

12. Trichloroethanol:NAD+ oxidoreductase, EC 1.1.1.1
   H+ + NADH + Chloral hydrate -> H2O + NAD + Trichloroethanol  (cytosol)
   Genes: NC_010628_1_7714506_7713340

13. alcophosphamide:NAD+ oxidoreductase, EC 1.1.1.1
   H+ + NADH + Aldophosphamide <-> NAD + Alcophosphamide  (cytosol)
   Genes: NC_010628_1_7714506_7713340

14. 2-phenyl-1,3-propanediol monocarbamate:NAD+ oxidoreductase, EC 1.1.1.1
   NAD + 2-Phenyl-1,3-propanediol monocarbamate <-> H+ + NADH + 3-Carbamoyl-2-phenylpropionaldehyde  (cytosol)
   Genes: NC_010628_1_7714506_7713340

15. 4-hydroxy-5-phenyltetrahydro-1,3-oxazin-2-one:NAD+ oxidoreductase, EC 1.1.1.1
   NAD + 4-Hydroxy-5-phenyltetrahydro-1,3-oxazin-2-one <-> H+ + NADH + 5-Phenyl-1,3-oxazinane-2,4-dione  (cytosol)
   Genes: NC_010628_1_7714506_7713340

16. trans-3-Chloro-2-propene-1-ol:NAD+ oxidoreductase, EC 1.1.1.1
   NAD + trans-3-Chloro-2-propene-1-ol <-> H+ + NADH + 3-Chloroallyl aldehyde  (cytosol)
   Genes: NC_010628_1_7714506_7713340

17. cis-3-Chloro-2-propene-1-ol:NAD+ oxidoreductase, EC 1.1.1.1
   NAD + cis-3-Chloro-2-propene-1-ol <-> H+ + NADH + cis-3-Chloroallyl aldehyde  (cytosol)
   Genes: NC_010628_1_7714506_7713340

Subsystem: acetaldehyde biosynthesis I